One subsystem of 76856.6 (emmamglass/PATHGENN), a genome-scale metabolic model of Fusobacterium nucleatum subsp. nucleatum: 55 reactions and 56 genes.
The model file names no subsystems; reactions are grouped by the subsystem or pathway that their identifiers have in BiGG, VMH, KEGG or MetaCyc, so a group may be only a fragment of its pathway.
Gene identifiers with a prefix, such as fnu:FN1482, appear to be sequence matches in KEGG and can belong to other species.

1. Gtp Diphosphokinase, EC 2.7.6.5
   ATP + GTP <=> AMP + Guanosine 5'-triphosphate,3'-diphosphate + 2 H+  (cytosol)
   Genes: fnu:FN1482 or fnu:FN0926

2. Guanosine-5'-Triphosphate,3'-Diphosphate Pyrophosphatase, EC 3.6.1.11, 3.6.1.40
   H2O + Guanosine 5'-triphosphate,3'-diphosphate => Phosphate + H+ + Guanosine 3',5'-bis(diphosphate)  (cytosol)
   Genes: fnu:FN0871 or tav:G4V39_10830 or tid:Thein_0147

3. Guanosine-3',5'-bis(diphosphate) 3'-pyrophosphohydrolase, EC 3.1.7.2
   Guanosine 3',5'-bis(diphosphate) + H2O => GDP + PPi  (cytosol)
   Genes: fnu:FN1482

4. 3.6.4.9-RXN, EC 3.6.1.15, 3.6.1.3, 3.6.1.5
   H2O + ATP => ADP + Phosphate + H+  (cytosol)
   Genes: fnu:FN0245 or elm:ELI_2452 or mana:MAMMFC1_02834 or mhw:ACT01_02145 or saf:SULAZ_1426 or cfm:BJL90_02685

5. Hypoxanthine Phosphoribosyltransferase, EC 2.4.2.8
   HYXN + PRPP => IMP + PPi + H+  (cytosol)
   Genes: fnu:FN0288

6. IMP dehydrogenase, EC 1.1.1.205
   H2O + NAD + IMP <=> NADH + H+ + XMP  (cytosol)
   Genes: fnu:FN1231

7. Gmp Synthetase, EC 6.3.4.1, 6.3.5.2
   XMP + ATP + NH3 => GMP + PPi + AMP + 3 H+  (cytosol)
   Genes: fnu:FN1444

8. Guanylate Kinase, EC 2.7.4.8
   ATP + H+ + GMP <=> ADP + GDP  (cytosol)
   Genes: fnu:FN2033

9. GMP synthase, EC 6.3.5.2
   H2O + ATP + L-Glutamine + XMP => PPi + AMP + L-Glutamate + 3 H+ + GMP  (cytosol)
   Genes: fnu:FN1444

10. ADENYLOSUCCINATE-SYNTHASE-RXN, EC 6.3.4.4
   GTP + L-Aspartate + IMP => Phosphate + GDP + 2 H+ + Adenylosuccinate  (cytosol)
   Genes: fnu:FN1605

11. 6-N-(1,2-dicarboxyethyl)AMP AMP-lyase, EC 4.3.2.2
   Adenylosuccinate <=> AMP + Fumarate  (cytosol)
   Genes: fnu:FN0368

12. 6-N-(1,2-Dicarboxyethyl)Amp Amp-Lyase, EC 4.3.2.2
   SAICAR <=> Fumarate + AICAR  (cytosol)
   Genes: fnu:FN0368

13. 10-Formyltetrahydrofolate:5'-phosphoribosyl-5-amino-4-, EC 2.1.2.3
   10-Formyltetrahydrofolate + AICAR <=> FAICAR + Tetrahydrofolate  (cytosol)
   Genes: fnu:FN0982

14. Phosphoribosylglycinamide Formyltransferase, EC 2.1.2.2
   10-Formyltetrahydrofolate + GAR <=> H+ + Tetrahydrofolate + N-Formyl-GAR  (cytosol)
   Genes: fnu:FN0985

15. Phosphoribosylformylglycinamidine Synthase, EC 6.3.5.3
   H2O + ATP + L-Glutamine + N-Formyl-GAR => ADP + Phosphate + L-Glutamate + H+ + 5'-Phosphoribosylformylglycinamidine  (cytosol)
   Genes: fnu:FN0990

16. Phosphoribosylformylglycinamidine Cyclo-Ligase, EC 6.3.3.1
   5'-Phosphoribosylformylglycinamidine + ATP <=> AIR + ADP + Phosphate + H+  (cytosol)
   Genes: fnu:FN0986

17. IMP 1,2-hydrolase (decyclizing), EC 2.1.2.3, 3.5.4.10
   FAICAR => H2O + IMP  (cytosol)
   Genes: fnu:FN0982

18. Diphosphate 5-Phospho-Alpha-D-Ribosyltransferase, EC 2.4.2.22, 2.4.2.7, 2.4.2.8
   Guanine + PRPP => PPi + H+ + GMP  (cytosol)
   Genes: fnu:FN0288 or fnu:FN1483 or fnu:FN2073 or syf:Synpcc7942_2454

19. Xmp:Pyrophosphate Phosphoribosyltransferase, EC 2.4.2.22, 2.4.2.8
   XAN + PRPP => PPi + H+ + XMP  (cytosol)
   Genes: fnu:FN0288

20. Sulfate Adenylyltransferase, EC 2.7.7.4
   APS + PPi => Sulfate + ATP  (cytosol)
   Genes: ate:Athe_1194 or pmob:HG718_01310 or azm:DM194_02820 or nmv:NITMOv2_0338 or rpe:RPE_1761 or acal:BUM88_04845

21. Adenylylsulfate Kinase, EC 2.7.1.25
   ATP + APS <=> ADP + 3-phosphoadenylylsulfate + H+  (cytosol)
   Genes: pmob:HG718_01310 or azm:DM194_02820 or nmv:NITMOv2_0338 or rpe:RPE_1761

22. Adenylate Cyclase, Nucleus, EC 4.6.1.1
   ATP => cAMP + PPi + H+  (cytosol)
   Genes: len:LEP3755_10520 or txi:TH3_20805 or sok:D0B54_20820 or ter:Tery_3412 or lmay:DPV73_03925

23. Adenosine 3',5'-Phosphate 5'-Nucleotidohydrolase, Nucleus, EC 3.1.4.17, 3.1.4.53
   H2O + cAMP => AMP + H+  (cytosol)
   Genes: ccoh:SAMEA4530647_0482

24. Guanylate Cyclase, Nucleus, EC 4.6.1.1, 4.6.1.2
   GTP => cGMP + PPi + H+  (cytosol)
   Genes: len:LEP3755_10520 or txi:TH3_20805 or sok:D0B54_20820 or ter:Tery_3412 or lmay:DPV73_03925

25. APS:ATP adenylyltransferase, EC 2.7.7.53
   ATP + APS => AppppA + Sulfate + H+  (cytosol)
   Genes: pfi:PFC_04760

26. Bis(5'-Nucleosyl)-Tetraphosphatase (Symmetrical), EC 3.6.1.41
   H2O + AppppA <=> 2 ADP  (cytosol)
   Genes: bbay:A4V04_08670

27. ADP:ATP adenylyltransferase, EC 2.7.7.53
   ATP + ADP => Phosphate + H+ + AppppA  (cytosol)
   Genes: pfi:PFC_04760

28. Adp-Ribose Pyrophosphatase, EC 3.6.1.-, 3.6.1.13, 3.6.1.21
   ADPribose + H2O => AMP + 2 H+ + ribose-5-phosphate  (cytosol)
   Genes: fnu:FN0874 or fus:HMPREF0409_00834 or dai:Desaci_0194

29. Glutamine Ribosylpyrophosphate 5-Phosphate Amidotransferase, EC 2.4.2.14
   H2O + L-Glutamine + PRPP => PPi + L-Glutamate + H+ + 5-Phosphoribosylamine  (cytosol)
   Genes: fnu:FN0987

30. Phosphoribosylglycinamide Synthetase, EC 6.3.4.13
   5-Phosphoribosylamine + ATP + Glycine => GAR + ADP + Phosphate + H+  (cytosol)
   Genes: fnu:FN0981

31. 5-carboxyamino-1-(5-phospho-D-ribosyl)imidazole carboxymutase, EC 5.4.99.18
   5'-Phosphoribosyl-4-carboxy-5-aminoimidazole => 5-phosphoribosyl-5-carboxyaminoimidazole + H+  (cytosol)
   Genes: fnu:FN0989

32. Phosphoribosylaminoimidazole-Succinocarboxamide Synthetase, EC 6.3.2.6
   ATP + L-Aspartate + 5'-Phosphoribosyl-4-carboxy-5-aminoimidazole => SAICAR + ADP + Phosphate + 2 H+  (cytosol)
   Genes: fnu:FN0988

33. Deoxyguanosine:orthophosphate ribosyltransferase, EC 2.4.2.1, 2.4.2.4
   deoxyribose-1-phosphate + Guanine => Phosphate + Deoxyguanosine  (cytosol)
   Genes: fnu:FN0435 or apv:Apar_0977

34. dGTP triphosphohydrolase, EC 3.1.5.1
   dGTP + H2O <=> Deoxyguanosine + H+ + Triphosphate  (cytosol)
   Genes: lvs:LOKVESSMR4R_01654 or acta:C1701_22355

35. Purine Nucleoside Phosphorylase, EC 2.4.2.1
   Adenosine + Phosphate <=> Adenine + Ribose 1-phosphate  (cytosol)
   Genes: fnu:FN0435 or apv:Apar_0977

36. ADENPRIBOSYLTRAN-RXN, EC 2.4.2.7, 2.4.2.8
   Adenine + PRPP => PPi + AMP + H+  (cytosol)
   Genes: fnu:FN0288 or fnu:FN1483 or fnu:FN2073 or syf:Synpcc7942_2454

37. Deoxyadenosine:orthophosphate ribosyltransferase, EC 2.4.2.1
   Adenine + deoxyribose-1-phosphate => Deoxyadenosine + Phosphate  (cytosol)
   Genes: fnu:FN0435 or apv:Apar_0977

38. Inosine:Phosphate Alpha-D-Ribosyltransferase, EC 2.4.2.1, 2.4.2.15
   HYXN + Ribose 1-phosphate => Inosine + Phosphate  (cytosol)
   Genes: fnu:FN0435 or apv:Apar_0977

39. Xanthosine:Orthophosphate Ribosyltransferase, EC 2.4.2.-, 2.4.2.1
   XAN + Ribose 1-phosphate => Xanthosine + Phosphate  (cytosol)
   Genes: fnu:FN0435 or apv:Apar_0977

40. Purine Nucleoside Phosphorylase, EC 2.4.2.1, 2.4.2.15
   Guanine + Ribose 1-phosphate => Guanosine + Phosphate  (cytosol)
   Genes: fnu:FN0435 or apv:Apar_0977

41. Deoxyinosine:orthophosphate ribosyltransferase, EC 2.4.2.1, 2.4.2.4
   HYXN + deoxyribose-1-phosphate => Deoxyinosine + Phosphate  (cytosol)
   Genes: fnu:FN0435 or apv:Apar_0977

42. 2'-Deoxyinosine-5'-triphosphate pyrophosphohydrolase, EC 3.6.1.-, 3.6.1.19
   dITP + H2O => dIMP + PPi + 2 H+  (cytosol)
   Genes: ntr:B0W44_04475 or cst:CLOST_0588

43. XTP pyrophosphohydrolase, EC 3.6.1.-, 3.6.1.19, 3.6.1.66
   XTP + H2O => PPi + 2 H+ + XMP  (cytosol)
   Genes: ntr:B0W44_04475 or cst:CLOST_0588

44. GTP diphosphohydrolase (diphosphate-forming), EC 3.6.1.19, 3.6.1.8
   H2O + GTP => PPi + 2 H+ + GMP  (cytosol)
   Genes: ntr:B0W44_04475 or cst:CLOST_0588

45. Inosine 5'-triphosphate pyrophosphohydrolase, EC 3.6.1.-, 3.6.1.19, 3.6.1.8
   H2O + ITP => PPi + 2 H+ + IMP  (cytosol)
   Genes: ntr:B0W44_04475 or cst:CLOST_0588

46. 1-(5'-Phosphoribosyl)-5-Amino-4-Imidazolecarboxamide:Pyrophosphate Phosphoribosyltransferase, EC 2.4.2.7
   5-Amino-4-imidazolecarboxyamide + PRPP => AICAR + PPi + H+  (cytosol)
   Genes: fnu:FN1483 or fnu:FN2073 or syf:Synpcc7942_2454

47. Atp:Damp Phosphotransferase, EC 2.7.4.11, 2.7.4.3
   dAMP + ATP + H+ <=> dADP + ADP  (cytosol)
   Genes: fnu:FN1298

48. 2'-Deoxyadenosine 5'-diphosphate:oxidized-thioredoxin, EC 1.17.4.1
   ADP + trdrd <=> H2O + dADP + trdox  (cytosol)
   Genes: fnu:FN0102 or psor:RSJ16_14285 or fne:FSDG_01388

49. dATP:pyruvate 2-O-phosphotransferase, EC 2.7.1.40
   Phosphoenolpyruvate + H+ + dADP <=> dATP + Pyruvate  (cytosol)
   Genes: fnu:FN1765

50. GTP:pyruvate 2-O-phosphotransferase, EC 2.7.1.40
   GDP + Phosphoenolpyruvate + H+ <=> Pyruvate + GTP  (cytosol)
   Genes: fnu:FN1765

51. dATP:pyruvate O2-phosphotransferase, EC 2.7.1.40
   Phosphoenolpyruvate + H+ + dGDP <=> Pyruvate + dGTP  (cytosol)
   Genes: fnu:FN1765

52. 2'-Deoxyguanosine 5'-triphosphate diphosphohydrolase, EC 3.6.1.-, 3.6.1.19
   H2O + dGTP => PPi + 2 H+ + dGMP  (cytosol)
   Genes: ntr:B0W44_04475 or cst:CLOST_0588

53. Dgmp Phosphotransferase, EC 2.7.4.12, 2.7.4.8
   dGMP + ATP + H+ <=> dGDP + ADP  (cytosol)
   Genes: fnu:FN2033

54. 2'-Deoxyguanosine 5'-diphosphate:oxidized-thioredoxin, EC 1.17.4.1
   GDP + trdrd <=> H2O + dGDP + trdox  (cytosol)
   Genes: fnu:FN0102 or psor:RSJ16_14285 or fne:FSDG_01388

55. Adenylokinase, EC 2.7.4.3
   ATP + AMP + H+ <=> 2 ADP  (cytosol)
   Genes: fnu:FN1298

Genes: fnu:FN1482, fnu:FN0926, fnu:FN1444, fnu:FN0245, elm:ELI_2452, mana:MAMMFC1_02834, mhw:ACT01_02145, saf:SULAZ_1426, cfm:BJL90_02685, fnu:FN0288, fnu:FN1483, fnu:FN2073, syf:Synpcc7942_2454, ate:Athe_1194, pmob:HG718_01310, azm:DM194_02820, nmv:NITMOv2_0338, rpe:RPE_1761, acal:BUM88_04845, fnu:FN2033, lvs:LOKVESSMR4R_01654, acta:C1701_22355, fnu:FN0871, tav:G4V39_10830, tid:Thein_0147, len:LEP3755_10520, txi:TH3_20805, sok:D0B54_20820, ter:Tery_3412, lmay:DPV73_03925, fnu:FN1231, pfi:PFC_04760, fnu:FN0874, fus:HMPREF0409_00834, dai:Desaci_0194, fnu:FN0981, fnu:FN0987, fnu:FN0989, fnu:FN0988, fnu:FN0435, apv:Apar_0977, fnu:FN0986, ntr:B0W44_04475, cst:CLOST_0588, fnu:FN0368, fnu:FN0982, fnu:FN0985, fnu:FN1298, bbay:A4V04_08670, fnu:FN1605, fnu:FN0102, psor:RSJ16_14285, fne:FSDG_01388, ccoh:SAMEA4530647_0482, fnu:FN0990, fnu:FN1765

Subsystem: Purine metabolism